One subsystem of 997879.7 (emmamglass/PATHGENN), a genome-scale metabolic model of Bacteroides fragilis CL03T12C07: 4 reactions and 3 genes.
The model file names no subsystems; reactions are grouped by the subsystem or pathway that their identifiers have in BiGG, VMH, KEGG or MetaCyc, so a group may be only a fragment of its pathway.
Gene identifiers with a prefix, such as osg:BST96_01770, appear to be sequence matches in KEGG and can belong to other species.

reaction | equation | compartment | EC | gene rule | PMID
limonene-1,2-epoxide hydrolase | (1R,2R,4S)-1-methyl-4-(prop-1-en-2-yl)cyclohexane-1,2-diol => (4S)-Limonene-1,2-epoxide + H2O | cytosol | 3.3.2.8 | osg:BST96_01770 | -
limonene-1,2-epoxide hydrolase | Limonene-1,2-diol => Limonene oxide + H2O | cytosol | 3.3.2.8 | osg:BST96_01770 | -
Perillyl-alcohol:NAD+ oxidoreductase | Perillyl alcohol + NAD <=> Perillaldehyde + NADH + H+ | cytosol | 1.1.1.144 | ag:AAC25032 | -
Aldehyde:NAD+ oxidoreductase | Perillaldehyde + H2O + NAD <=> Perillic acid + NADH + 2 H+ | cytosol | 1.2.1.3 | sld:T261_0279 | -

Subsystem: Limonene and pinene degradation